Ribosome - Staphylococcus aureus subsp. aureus JKD6159 (CA-MRSA)
KEGG pathway suj03010
Organism: Staphylococcus aureus subsp. aureus JKD6159 (CA-MRSA) (Prokaryotes > Bacteria > Bacilli > Staphylococcus)
Derived from the reference map by orthology, which does not show that the pathway is active here.
Class: Genetic Information Processing > Translation

Genes
- rpsA (SAA6159_01340): 30S ribosomal protein S1 [K02945]
- rpsB (SAA6159_01111): 30S ribosomal protein S2 [K02967]
- rpsC (SAA6159_02151): 30S ribosomal protein S3 [K02982]
- rpsD (SAA6159_01643): 30S ribosomal protein S4 [K02986]
- rpsE (SAA6159_02140): 30S ribosomal protein S5 [K02988]
- rpsF (SAA6159_00339): 30S ribosomal protein S6 [K02990]
- rpsG (SAA6159_00500): 30S ribosomal protein S7 [K02992]
- rpsH (SAA6159_02143): 30S ribosomal protein S8 [K02994]
- rpsI (SAA6159_02124): 30S ribosomal protein S9 [K02996]
- rpsJ (SAA6159_02158): 30S ribosomal protein S10 [K02946]
- rpsK (SAA6159_02132): 30S ribosomal protein S11 [K02948]
- rpsL (SAA6159_00499): 30S ribosomal protein S12 [K02950]
- rpsM (SAA6159_02133): 30S ribosomal protein S13 [K02952]
- rpsN (SAA6159_01203): 30S ribosomal protein S14 [K02954]
- SAA6159_02144: type Z 30S ribosomal protein S14 [K02954]
- rpsO (SAA6159_01128): 30S ribosomal protein S15 [K02956]
- rpsP (SAA6159_01091): 30S ribosomal protein S16 [K02959]
- rpsQ (SAA6159_02148): 30S ribosomal protein S17 [K02961]
- rpsR (SAA6159_00341): 30S ribosomal protein S18 [K02963]
- rpsS (SAA6159_02153): 30S ribosomal protein S19 [K02965]
- rpsT (SAA6159_01521): 30S ribosomal protein S20 [K02968]
- rpsU (SAA6159_01510): 30S ribosomal protein S21 [K02970]
- rplA (SAA6159_00491): 50S ribosomal protein L1 [K02863]
- rplB (SAA6159_02154): 50S ribosomal protein L2 [K02886]
- rplC (SAA6159_02157): 50S ribosomal protein L3 [K02906]
- rplD (SAA6159_02156): 50S ribosomal protein L4 [K02926]
- rplE (SAA6159_02145): 50S ribosomal protein L5 [K02931]
- rplF (SAA6159_02142): 50S ribosomal protein L6 [K02933]
- rplL (SAA6159_00493): 50S ribosomal protein L7/L12 [K02935]
- rplI (SAA6159_00015): 50S ribosomal protein L9 [K02939]
- rplJ (SAA6159_00492): 50S ribosomal protein L10 [K02864]
- rplK (SAA6159_00490): 50S ribosomal protein L11 [K02867]
- rplM (SAA6159_02125): 50S ribosomal protein L13 [K02871]
- rplN (SAA6159_02147): 50S ribosomal protein L14 [K02874]
- rplO (SAA6159_02138): 50S ribosomal protein L15 [K02876]
- rplP (SAA6159_02150): 50S ribosomal protein L16 [K02878]
- rplQ (SAA6159_02130): 50S ribosomal protein L17 [K02879]
- rplR (SAA6159_02141): 50S ribosomal protein L18 [K02881]
- rplS (SAA6159_01094): 50S ribosomal protein L19 [K02884]
- rplT (SAA6159_01603): 50S ribosomal protein L20 [K02887]
- rplU (SAA6159_01579): 50S ribosomal protein L21 [K02888]
- rplV (SAA6159_02152): 50S ribosomal protein L22 [K02890]
- rplW (SAA6159_02155): 50S ribosomal protein L23 [K02892]
- rplX (SAA6159_02146): 50S ribosomal protein L24 [K02895]
- SAA6159_00452: 50S ribosomal protein L25/general stress protein Ctc [K02897]
- rpmA (SAA6159_01577): 50S ribosomal protein L27 [K02899]
- rpmB (SAA6159_01077): 50S ribosomal protein L28 [K02902]
- rpmC (SAA6159_02149): 50S ribosomal protein L29 [K02904]
- rpmD (SAA6159_02139): 50S ribosomal protein L30 [K02907]
- SAA6159_02034: type B 50S ribosomal protein L31 [K02909]
- rpmF (SAA6159_00982): 50S ribosomal protein L32 [K02911]
- rpmG (SAA6159_01202): 50S ribosomal protein L33 [K02913]
- rpmG (SAA6159_01486): 50S ribosomal protein L33 [K02913]
- rpmG (SAA6159_02885): 50S ribosomal protein L33 [K02913]
- rpmH (SAA6159_02607): 50S ribosomal protein L34 [K02914]
- rpmI (SAA6159_01604): 50S ribosomal protein L35 [K02916]
- rpmJ (SAA6159_02134): 50S ribosomal protein L36 [K02919]
- SAA6159_00498: ribosomal L7Ae/L30e/S12e/Gadd45 family protein [K07590]
- SAA6159_02870: 16S ribosomal RNA [K01977]
- SAA6159_02780: 16S ribosomal RNA [K01977]
- SAA6159_02850: 16S ribosomal RNA [K01977]
- SAA6159_03630: 16S ribosomal RNA [K01977]
- SAA6159_03455: 16S ribosomal RNA [K01977]
- SAA6159_03545: 16S ribosomal RNA [K01977]
- SAA6159_02860: 23S ribosomal RNA [K01980]
- SAA6159_03625: 23S ribosomal RNA [K01980]
- SAA6159_02785: 23S ribosomal RNA [K01980]
- SAA6159_02875: 23S ribosomal RNA [K01980]
- SAA6159_03540: 23S ribosomal RNA [K01980]
- SAA6159_03440: 23S ribosomal RNA [K01980]
- rrf (SAA6159_02790): 5S ribosomal RNA [K01985]
